dissimilatory sulfate reduction I (to hydrogen sufide)) in an organism or community that the file does not name
Subsystem of R_intestinalis_L182 (cumbof/muODE), a genome-scale metabolic model of an organism or community that the file does not name. It holds 3 reactions and 3 genes.

1. ATP:sulfate adenylyltransferase (rxn00379_c0), EC 2.7.7.4
   ATP + Sulfate <-> PPi + APS  (cytosol)
   Genes: LR027880_1_3369 and LR027880_1_3370

2. AMP,sulfite:acceptor oxidoreductase (adenosine-5'-phosphosulfate-forming) (rxn11934_c0), EC 1.8.99.2
   APS + FADH2 -> 2 H+ + AMP + FAD + Sulfite  (cytosol)
   Genes: LR027880_1_3372

3. ATP:selenate adenylyltransferase (rxn03373_c0), EC 2.7.7.4
   ATP + Selenate -> PPi + H+ + Adenylylselenate  (cytosol)
   Genes: LR027880_1_3369 and LR027880_1_3370